One subsystem of AGORA2 Salmonella enterica subsp enterica serovar Kentucky str CVM29188, a genome-scale metabolic model of Salmonella enterica subsp enterica serovar Kentucky str CVM29188, version 2.01: 13 reactions and 22 genes.

1. S-Alkyl-L-cysteine S-oxide alkyl-sulfenate-lyase
   S-Alkyl-L-cysteine S-oxide <-> 2-aminoacrylic acid + Alkyl sulfenate  (cytosol)
   Genes: SEKA_RS19290 or WP_000130270.1

2. Adenosine phosphosulfate reductase (Menaquinol), EC 1.8.4.8
   Menaquinol 8 + Phosphoadenosine phosphosulfate -> 2 H+ + Menaquinone 8 + adenosine 3,5-bismonophosphate(4-) + Sulfite  (cytosol)
   Genes: 439842.1.2666_12.peg

3. 3-Phosphoadenylylsulfate:triglucosyl-1-O-alkyl-2-O-acylglycerol 6-sulfotransferase
   alpha-D-Glucosyl-1,6-alpha-D-glucosyl-1,6-alpha-D-glucosyl-1,3-1-O- alkyl-2-O-acylglycerol + Phosphoadenosine phosphosulfate <-> 6-Sulfo-alpha-D-glucosyl-1,6-alpha-D-glucosyl-1,6-alpha-D-glucosyl- 1,3-1-O-alkyl-2-O-acylglycerol + H+ + adenosine 3,5-bismonophosphate(4-)  (cytosol)
   Genes: WP_000899644.1 or WP_000460265.1

4. sulfite reductase (NADPH2), EC 1.8.1.2
   5 H+ + 3 NADPH + Sulfite -> 3 H2O + Hydrogen sulfide + 3 NADP+  (cytosol)
   Genes: 439842.1.2667_14.peg or 439842.1.2668_15.peg

5. Thiosulfate thiol sulfurtransferase
   2 Reduced glutathione + thiosulfate(2-) <-> Oxidized glutathione + Hydrogen sulfide + Sulfite  (cytosol)
   Genes: WP_000143857.1 or SEKA_RS25495

6. Thiosulfate Sulfurtransferase, EC 2.8.1.1
   hydrogen cyanide + thiosulfate(2-) <-> H+ + Sulfite + thiocyanate  (cytosol)
   Genes: SEKA_RS21035

7. thiol-containing-reductant:hydroperoxide oxidoreductase
   2 Aryl thiol + Hydroperoxide <-> H2O + alcohol + Oxidized thiol-containing reductant (R-S-S-R)  (cytosol)
   Genes: WP_001068686.1 or WP_000152297.1

8. 2-mercaptoethanesulfonate,acetoacetate:NADP+ oxidoreductase
   Acetoacetate + Coenzyme M + NADP+ <-> CO2 + NADPH + 2-(2-Oxopropylthio)ethanesulfonate  (cytosol)
   Genes: WP_000537406.1

9. S-Methyl-3-phospho-1-thio-D-glycerate phosphohydrolase
   H2O + S-Methyl-3-phospho-1-thio-D-glycerate <-> H+ + S-Methyl-1-thio-D-glycerate + phosphate  (cytosol)
   Genes: WP_000359652.1 or SEKA_RS20835

10. Sulfoacetaldehyde acetyltransferase, EC 2.3.3.15
   phosphate + Sulfoacetaldehyde -> Acetyl phosphate + H+ + Sulfite  (cytosol)
   Genes: SEKA_RS27835 or WP_000132752.1

11. Sulfate adenyltransferase, EC 2.7.7.4
   ATP + GTP + H2O + sulfate -> 5-adenylyl sulfate(2-) + GDP + phosphate + Diphosphate  (cytosol)
   Genes: SEKA_RS18160 and (SEKA_RS18165 or WP_000372384.1)

12. AMP,sulfite:thioredoxin-disulfide oxidoreductase(adenosine-5-phosphosulfate-forming), EC 1.8.4.10
   H2O + Phosphoadenosine phosphosulfate + Reduced thioredoxin -> AMP + 2 H+ + phosphate + Sulfite + Oxidized thioredoxin  (cytosol)
   Genes: unknown gene and SEKA_RS18220

13. Thioredoxin reductase (EC 1.8.1.9)
   H+ + NADPH + Oxidized thioredoxin <-> NADP+ + Reduced thioredoxin  (cytosol)
   Genes: SEKA_RS09320

Subsystem: Sulfur metabolism